Pathway: Degradation of aromatic compounds - Aeromicrobium erythreum
KEGG pathway aer01220
Organism: Aeromicrobium erythreum (Prokaryotes > Bacteria > Actinomycetota > Aeromicrobium)
Derived from the reference map by orthology, which does not show that the pathway is active here.
Class: Pathway map

Microorganisms are known to be capable of degrading diverse chemical substances including man-made chemicals in the environment that are mostly aromatic compounds. This diagram illustrates combination patterns of reaction modules for biodegradation of aromatic compounds, consisting of three main types of ring dihydroxylation modules, followed by meta- or ortho-cleavage modules, together with an optional preprocessing module for converting methyl group to carboxyl group on the aromatic ring.

## Reactions
  trans-Cinnamate => cis-3-(3-Carboxyethenyl)-3,5-cyclohexadiene-1,2-diol. trans-Cinnamate + Oxygen + NADH + H+ <=> cis-3-(3-Carboxyethenyl)-3,5-cyclohexadiene-1,2-diol + NAD+ (R06783, EC 1.14.12.19). Catalysed by 3-phenylpropionate/trans-cinnamate dioxygenase ferredoxin reductase component: AERYTH_02535, AERYTH_04700, AERYTH_14515; 3-phenylpropionate/trans-cinnamate dioxygenase ferredoxin component: AERYTH_09315.
  trans-3-Hydroxycinnamate => trans-2,3-Dihydroxycinnamate. trans-3-Hydroxycinnamate + Oxygen + NADH + H+ <=> trans-2,3-Dihydroxycinnamate + H2O + NAD+ (R06787, EC 1.14.13.127). Catalysed by 3-(3-hydroxy-phenyl)propionate hydroxylase: AERYTH_14530.
  2-Oxo-2,3-dihydrofuran-5-acetate => 3-Oxoadipate. 2-Oxo-2,3-dihydrofuran-5-acetate + H2O <=> 3-Oxoadipate (R02991, EC 3.1.1.24). Catalysed by 3-oxoadipate enol-lactonase: AERYTH_02725, AERYTH_07005, AERYTH_08805.
  epsilon-Caprolactone => 6-Hydroxyhexanoic acid. epsilon-Caprolactone + H2O <=> 6-Hydroxyhexanoic acid (R03751, EC 3.1.1.83). Catalysed by epsilon-lactone hydrolase: AERYTH_06295, AERYTH_15985.
  2,4-Dichlorophenol => 3,5-Dichlorocatechol. 2,4-Dichlorophenol + Oxygen + NADPH + H+ <=> 3,5-Dichlorocatechol + NADP+ + H2O (R03997, EC 1.14.13.20). Catalysed by 2,4-dichlorophenol 6-monooxygenase: AERYTH_12990.
  4-Chlorophenol => 4-Chlorocatechol. 4-Chlorophenol + Oxygen + NADPH + H+ <=> 4-Chlorocatechol + NADP+ + H2O (R05441, EC 1.14.13.20). Catalysed by 2,4-dichlorophenol 6-monooxygenase: AERYTH_12990.
  (4R,7R)-4-Isopropenyl-7-methyl-2-oxo-oxepanone => (3R)-6-Hydroxy-3-isopropenyl-heptanoate. (4R,7R)-4-Isopropenyl-7-methyl-2-oxo-oxepanone + H2O <=> (3R)-6-Hydroxy-3-isopropenyl-heptanoate (R06390, EC 3.1.1.83). Catalysed by epsilon-lactone hydrolase: AERYTH_06295, AERYTH_15985.
  3-(3-Hydroxyphenyl)propanoic acid => 3-(2,3-Dihydroxyphenyl)propanoate. 3-(3-Hydroxyphenyl)propanoic acid + Oxygen + NADH + H+ <=> 3-(2,3-Dihydroxyphenyl)propanoate + H2O + NAD+ (R06786, EC 1.14.13.127). Catalysed by 3-(3-hydroxy-phenyl)propionate hydroxylase: AERYTH_14530.
  Phenylpropanoate => cis-3-(Carboxy-ethyl)-3,5-cyclo-hexadiene-1,2-diol. Phenylpropanoate + Oxygen + NADH + H+ <=> cis-3-(Carboxy-ethyl)-3,5-cyclo-hexadiene-1,2-diol + NAD+ (R06782, EC 1.14.12.19). Catalysed by 3-phenylpropionate/trans-cinnamate dioxygenase ferredoxin reductase component: AERYTH_02535, AERYTH_04700, AERYTH_14515; 3-phenylpropionate/trans-cinnamate dioxygenase ferredoxin component: AERYTH_09315.
